# De Novo Triacylglycerol Biosynthesis TG(10:0/15:0/i-13:0) (SMP0108615, PW109657)

Organism: Bos taurus
Category: Metabolic

## Reactions and transport
1. NADH + Dihydroxyacetone phosphate + Hydrogen Ion => NAD + Glycerol 3-phosphate; catalysed by Glycerol-3-phosphate dehydrogenase [NAD(+)], cytoplasmic (GPD1)
2. Decanoyl-CoA + Glycerol 3-phosphate => Coenzyme A + LPA(10:0/0:0); catalysed by Dihydroxyacetone phosphate acyltransferase (GNPAT)
3. Transport: LPA(10:0/0:0) [Mitochondrial Outer Membrane] => LPA(10:0/0:0) [Endoplasmic Reticulum Membrane]
4. LPA(10:0/0:0) + Pentadecanoyl-CoA => Coenzyme A + PA(10:0/15:0); catalysed by 1-acyl-sn-glycerol-3-phosphate acyltransferase alpha (AGPAT1)
5. PA(10:0/15:0) + Water => DG(10:0/15:0/0:0) + Phosphate; catalysed by Lipin 1 (LPIN1)
6. DG(10:0/15:0/0:0) + Isotridecanoyl-CoA => Coenzyme A + TG(10:0/15:0/i-13:0); catalysed by Diacylglycerol O-acyltransferase 1 (DGAT1)

## Linked pathways
Glycolysis via Dihydroxyacetone phosphate

## Proteins
Glycerol-3-phosphate dehydrogenase [NAD(+)], cytoplasmic (GPD1, Q5EA88); Dihydroxyacetone phosphate acyltransferase (GNPAT, A4IF87); Lipin 1 (LPIN1, E1BPE8); Diacylglycerol O-acyltransferase 1 (DGAT1, Q8MK44); 1-acyl-sn-glycerol-3-phosphate acyltransferase alpha (AGPAT1, Q95JH2)

## Metabolites
Coenzyme A; DG(10:0/15:0/0:0); Decanoyl-CoA; Dihydroxyacetone phosphate; Glycerol 3-phosphate; Hydrogen Ion; Isotridecanoyl-CoA; LPA(10:0/0:0); NAD; NADH; PA(10:0/15:0); Pentadecanoyl-CoA; Phosphate; TG(10:0/15:0/i-13:0); Water

## Description
A triglyceride (TG, triacylglycerol, TAG, or triacylglyceride) is an ester derived from glycerol and three fatty acids. Triglycerides are the main constituents of body fat in humans and other animals, as well as vegetable fat. They are also present in the blood to enable the bidirectional transference of adipose fat and blood glucose from the liver, and are a major component of human skin oils (Wikipedia). De novo biosynthesis of triglycerides is also known as the phosphatidic acid pathway, and it is mainly associated with the liver and adipose tissue. All membrane-localized enzymes are coloured dark green in the image. First, dihydroxyacetone phosphate (or glycerone phosphate) from glycolysis is used by the cytosolic enzyme glycerol-3-phosphate dehydrogenase [NAD(+)] to synthesize sn-glycerol 3-phosphate. Second, the mitochondrial outer membrane enzyme glycerol-3-phosphate acyltransferase esterifies an acyl-group to the sn-1 position of sn-glycerol 3-phosphate to form 1-acyl-sn-glycerol 3-phosphate (lysophosphatidic acid or LPA). The next three steps are localized to the endoplasmic reticulum membrane. The enzyme 1-acyl-sn-glycerol-3-phosphate acyltransferase converts LPA into phosphatidic acid (1,2-diacyl-sn-glycerol 3-phosphate) by esterifying an acyl-group to the sn-2 position of the glycerol backbone. Next, magnesium-dependent phosphatidate phosphatase catalyzes the conversion of phosphatidic acid into diacylglycerol. Last, the enzyme diacylglycerol O-acyltransferase synthesizes triacylglycerol from diacylglycerol and a fatty acyl-CoA.